AGORA2 Enterococcus faecium VAN 219: Fatty acid synthesis
Organism: Enterococcus faecium VAN 219
101 reactions and 6 genes.

- 2-methylpropionyl-ACP,isobutyryl-ACP + H+ + Malonyl-[acyl-carrier protein] => 4-methyl-3-oxo-pentanoyl-ACP + acyl carrier protein + CO2 in the cytosol. 2-methylpropionyl-ACPmalonyl-[acyl-carrier-protein] C-acyltransferase (decarboxylating) (EC 2.3.1.41), encoded by SKQ_RS14815 and SKQ_RS14795. MetaNetX MNXR47568.
- 4-methyl-3-oxo-pentanoyl-ACP + H+ + NADPH <=> 4-methyl-3-hydroxy-pentanoyl-ACP + NADP+ in the cytosol. 4-methyl-3-oxo-pentanoyl-ACPNADP+ oxidoreductase (EC 1.1.1.100), encoded by SKQ_RS14800 or SKQ_RS03845. MetaNetX MNXR27684.
- 3-methylbutanoyl-ACP,isovaleryl-ACP + H+ + Malonyl-[acyl-carrier protein] => 5-methyl-3-oxo-hexanoyl-ACP + acyl carrier protein + CO2 in the cytosol. 3-methylbutanoyl-ACPmalonyl-[acyl-carrier-protein] C-acyltransferase (decarboxylating) (EC 2.3.1.41), encoded by SKQ_RS14795 and SKQ_RS14815. MetaNetX MNXR47561.
- 5-methyl-3-oxo-hexanoyl-ACP + H+ + NADPH <=> 5-methyl-3-hydroxy-hexanoyl-ACP + NADP+ in the cytosol. 5-methyl-3-oxo-hexanoyl-ACPNADP+ oxidoreductase (EC 1.1.1.100), encoded by SKQ_RS14800 or SKQ_RS03845. MetaNetX MNXR27659.
- 5-methyl-3-hydroxy-hexanoyl-ACP => 5-methyl-trans-hex-2-enoyl-ACP + H2O in the cytosol. 5-methyl-3-hydroxy-hexanoyl-ACP hydro-lyase (EC 4.2.1.59), no gene assigned. MetaNetX MNXR27660.
- 5-methyl-trans-hex-2-enoyl-ACP + H+ + NADH => 5-methyl-hexanoyl-ACP + NAD+ in the cytosol. 5-methyl-trans-hex-2-enoyl-ACPNAD+ oxidoreductase (A-specific) (EC 1.3.1.9), encoded by SKQ_RS13100. MetaNetX MNXR27713.
- 5-methyl-hexanoyl-ACP + H+ + Malonyl-[acyl-carrier protein] => 7-methyl-3-oxo-octanoyl-ACP + acyl carrier protein + CO2 in the cytosol. 5-methyl-hexanoyl-ACPmalonyl-[acyl-carrier-protein] C-acyltransferase (decarboxylating) (EC 2.3.1.41), encoded by SKQ_RS14815 and SKQ_RS14795. MetaNetX MNXR47562.
- 7-methyl-3-oxo-octanoyl-ACP + H+ + NADPH <=> 7-methyl-3-hydroxy-octanoyl-ACP + NADP+ in the cytosol. 7-methyl-3-oxo-octanoyl-ACPNADP+ oxidoreductase (EC 1.1.1.100), encoded by SKQ_RS14800 or SKQ_RS03845. MetaNetX MNXR27663.
- 7-methyl-3-hydroxy-octanoyl-ACP => 7-methyl-trans-oct-2-enoyl-ACP + H2O in the cytosol. 7-methyl-3-hydroxy-octanoyl-ACP hydro-lyase (EC 4.2.1.59), no gene assigned. MetaNetX MNXR27664.
- 7-methyl-trans-oct-2-enoyl-ACP + H+ + NADH => 7-methyl-octanoyl-ACP + NAD+ in the cytosol. 7-methyl-trans-oct-2-enoyl-ACPNAD+ oxidoreductase (A-specific) (EC 1.3.1.9), encoded by SKQ_RS13100. MetaNetX MNXR27714.
- 7-methyl-octanoyl-ACP + H+ + Malonyl-[acyl-carrier protein] => 9-methyl-3-oxo-decanoyl-ACP + acyl carrier protein + CO2 in the cytosol. 7-methyl-octanoyl-ACPmalonyl-[acyl-carrier-protein] C-acyltransferase (decarboxylating) (EC 2.3.1.41), encoded by SKQ_RS14795 and SKQ_RS14815. MetaNetX MNXR47563.
- 9-methyl-3-oxo-decanoyl-ACP + H+ + NADPH <=> 9-methyl-3-hydroxy-decanoyl-ACP + NADP+ in the cytosol. 9-methyl-3-oxo-decanoyl-ACPNADP+ oxidoreductase (EC 1.1.1.100), encoded by SKQ_RS03845 or SKQ_RS14800. MetaNetX MNXR27667.
- 9-methyl-3-hydroxy-decanoyl-ACP => 9-methyl-trans-dec-2-enoyl-ACP + H2O in the cytosol. 9-methyl-3-hydroxy-decanoyl-ACP hydro-lyase (EC 4.2.1.59), no gene assigned. MetaNetX MNXR27668.
- 9-methyl-trans-dec-2-enoyl-ACP + H+ + NADH => 9-methyl-decanoyl-ACP + NAD+ in the cytosol. 9-methyl-trans-dec-2-enoyl-ACPNAD+ oxidoreductase (A-specific) (EC 1.3.1.9), encoded by SKQ_RS13100. MetaNetX MNXR27715.
- 9-methyl-decanoyl-ACP + H+ + Malonyl-[acyl-carrier protein] => 11-methyl-3-oxo-dodecanoyl-ACP + acyl carrier protein + CO2 in the cytosol. 9-methyl-decanoyl-ACPmalonyl-[acyl-carrier-protein] C-acyltransferase (decarboxylating) (EC 2.3.1.41), encoded by SKQ_RS14815 and SKQ_RS14795. MetaNetX MNXR47564.
- 11-methyl-3-oxo-dodecanoyl-ACP + H+ + NADPH <=> 11-methyl-3-hydroxy-dodecanoyl-ACP + NADP+ in the cytosol. 11-methyl-3-oxo-dodecanoyl-ACPNADP+ oxidoreductase (EC 1.1.1.100), encoded by SKQ_RS14800 or SKQ_RS03845. MetaNetX MNXR27671.
- 11-methyl-3-hydroxy-dodecanoyl-ACP => 11-methyl-trans-dodec-2-enoyl-ACP + H2O in the cytosol. 11-methyl-3-hydroxy-dodecanoyl-ACP hydro-lyase (EC 4.2.1.59), no gene assigned. MetaNetX MNXR27672.
- 11-methyl-trans-dodec-2-enoyl-ACP + H+ + NADH => 11-methyl-dodecanoyl-ACP + NAD+ in the cytosol. 11-methyl-trans-dodec-2-enoyl-ACPNAD+ oxidoreductase (A-specific) (EC 1.3.1.9), encoded by SKQ_RS13100. MetaNetX MNXR27716.
- 11-methyl-dodecanoyl-ACP + H+ + Malonyl-[acyl-carrier protein] => 13-methyl-3-oxo-tetra-decanoyl-ACP + acyl carrier protein + CO2 in the cytosol. 11-methyl-dodecanoyl-ACPmalonyl-[acyl-carrier-protein] C-acyltransferase (decarboxylating) (EC 2.3.1.41), encoded by SKQ_RS14815 and SKQ_RS14795. MetaNetX MNXR47565.
- 13-methyl-3-oxo-tetra-decanoyl-ACP + H+ + NADPH <=> 13-methyl-3-hydroxy-tetra-decanoyl-ACP + NADP+ in the cytosol. 13-methyl-3-oxo-tetra-decanoyl-ACPNADP+ oxidoreductase (EC 1.1.1.100), encoded by SKQ_RS14800 or SKQ_RS03845. MetaNetX MNXR27675.
- 13-methyl-3-hydroxy-tetra-decanoyl-ACP => 13-methyl-trans-tetra-dec-2-enoyl-ACP + H2O in the cytosol. 13-methyl-3-hydroxy-tetra-decanoyl-ACP hydro-lyase (EC 4.2.1.59), no gene assigned. MetaNetX MNXR27676.
- 13-methyl-trans-tetra-dec-2-enoyl-ACP + H+ + NADH => 13-methyl-tetra-decanoyl-ACP + NAD+ in the cytosol. 13-methyl-trans-tetra-dec-2-enoyl-ACPNAD+ oxidoreductase (A-specific) (EC 1.3.1.9), encoded by SKQ_RS13100. MetaNetX MNXR27717.
- 13-methyl-tetra-decanoyl-ACP + H+ + Malonyl-[acyl-carrier protein] => 15-methyl-3-oxo-hexa-decanoyl-ACP + acyl carrier protein + CO2 in the cytosol. 13-methyl-tetra-decanoyl-ACPmalonyl-[acyl-carrier-protein] C-acyltransferase (decarboxylating) (EC 2.3.1.41), encoded by SKQ_RS14815 and SKQ_RS14795. MetaNetX MNXR47566.
- 15-methyl-3-oxo-hexa-decanoyl-ACP + H+ + NADPH <=> 15-methyl-3-hydroxy-hexa-decanoyl-ACP + NADP+ in the cytosol. 15-methyl-3-oxo-hexa-decanoyl-ACPNADP+ oxidoreductase (EC 1.1.1.100), encoded by SKQ_RS03845 or SKQ_RS14800. MetaNetX MNXR27679.
- 15-methyl-3-hydroxy-hexa-decanoyl-ACP => 15-methyl-trans-hexa-dec-2-enoyl-ACP + H2O in the cytosol. 15-methyl-3-hydroxy-hexa-decanoyl-ACP hydro-lyase (EC 4.2.1.59), no gene assigned. MetaNetX MNXR27680.
- 15-methyl-trans-hexa-dec-2-enoyl-ACP + H+ + NADH => 15-methyl-hexa-decanoyl-ACP + NAD+ in the cytosol. 15-methyl-trans-hexa-dec-2-enoyl-ACPNAD+ oxidoreductase (A-specific) (EC 1.3.1.9), encoded by SKQ_RS13100. MetaNetX MNXR27718.
- 2-methylbutanoyl-ACP,2-methylbutyryl-ACP + H+ + Malonyl-[acyl-carrier protein] => 4-methyl-3-oxo-hexanoyl-ACP + acyl carrier protein + CO2 in the cytosol. 4-methyl-3-oxo-hexanoyl-ACPmalonyl-[acyl-carrier-protein] C-acyltransferase (decarboxylating) (EC 2.3.1.41), encoded by SKQ_RS14795 and SKQ_RS14815. MetaNetX MNXR47554.
- 4-methyl-3-oxo-hexanoyl-ACP + H+ + NADPH <=> 4-methyl-3-hydroxy-hexanoyl-ACP + NADP+ in the cytosol. 4-methyl-3-oxo-hexanoyl-ACPNADP+ oxidoreductase (EC 1.1.1.100), encoded by SKQ_RS03845 or SKQ_RS14800. MetaNetX MNXR27634.
- 4-methyl-3-hydroxy-hexanoyl-ACP => 4-methyl-trans-hex-2-enoyl-ACP + H2O in the cytosol. 4-methyl-3-hydroxy-hexanoyl-ACP hydro-lyase (EC 4.2.1.59), no gene assigned. MetaNetX MNXR27635.
- 4-methyl-trans-hex-2-enoyl-ACP + H+ + NADH => 4-methyl-hexanoyl-ACP + NAD+ in the cytosol. 4-methyl-trans-hex-2-enoyl-ACPNAD+ oxidoreductase (A-specific) (EC 1.3.1.9), encoded by SKQ_RS13100. MetaNetX MNXR27707.
- 4-methyl-hexanoyl-ACP + H+ + Malonyl-[acyl-carrier protein] => 6-methyl-3-oxo-octanoyl-ACP + acyl carrier protein + CO2 in the cytosol. 4-methyl-hexanoyl-ACPmalonyl-[acyl-carrier-protein] C-acyltransferase (decarboxylating) (EC 2.3.1.41), encoded by SKQ_RS14795 and SKQ_RS14815. MetaNetX MNXR47555.
- 6-methyl-3-oxo-octanoyl-ACP + H+ + NADPH <=> 6-methyl-3-hydroxy-octanoyl-ACP + NADP+ in the cytosol. 6-methyl-3-oxo-octanoyl-ACPNADP+ oxidoreductase (EC 1.1.1.100), encoded by SKQ_RS03845 or SKQ_RS14800. MetaNetX MNXR27638.
- 6-methyl-3-hydroxy-octanoyl-ACP => 6-methyl-trans-oct-2-enoyl-ACP + H2O in the cytosol. 6-methyl-3-hydroxy-octanoyl-ACP hydro-lyase (EC 4.2.1.59), no gene assigned. MetaNetX MNXR27639.
- 6-methyl-trans-oct-2-enoyl-ACP + H+ + NADH => 6-methyl-octanoyl-ACP + NAD+ in the cytosol. 6-methyl-trans-oct-2-enoyl-ACPNAD+ oxidoreductase (A-specific) (EC 1.3.1.9), encoded by SKQ_RS13100. MetaNetX MNXR27708.
- 6-methyl-octanoyl-ACP + H+ + Malonyl-[acyl-carrier protein] => 8-methyl-3-oxo-decanoyl-ACP + acyl carrier protein + CO2 in the cytosol. 6-methyl-octanoyl-ACPmalonyl-[acyl-carrier-protein] C-acyltransferase (decarboxylating) (EC 2.3.1.41), encoded by SKQ_RS14795 and SKQ_RS14815. MetaNetX MNXR47556.
- 8-methyl-3-oxo-decanoyl-ACP + H+ + NADPH <=> 8-methyl-3-hydroxy-decanoyl-ACP + NADP+ in the cytosol. 8-methyl-3-oxo-decanoyl-ACPNADP+ oxidoreductase (EC 1.1.1.100), encoded by SKQ_RS03845 or SKQ_RS14800. MetaNetX MNXR27642.
- 8-methyl-3-hydroxy-decanoyl-ACP => 8-methyl-trans-dec-2-enoyl-ACP + H2O in the cytosol. 8-methyl-3-hydroxy-decanoyl-ACP hydro-lyase (EC 4.2.1.59), no gene assigned. MetaNetX MNXR27643.
- 8-methyl-trans-dec-2-enoyl-ACP + H+ + NADH => 8-methyl-decanoyl-ACP + NAD+ in the cytosol. 8-methyl-trans-dec-2-enoyl-ACPNAD+ oxidoreductase (A-specific) (EC 1.3.1.9), encoded by SKQ_RS13100. MetaNetX MNXR27709.
- 8-methyl-decanoyl-ACP + H+ + Malonyl-[acyl-carrier protein] => 10-methyl-3-oxo-dodecanoyl-ACP + acyl carrier protein + CO2 in the cytosol. 8-methyl-decanoyl-ACPmalonyl-[acyl-carrier-protein] C-acyltransferase (decarboxylating) (EC 2.3.1.41), encoded by SKQ_RS14795 and SKQ_RS14815. MetaNetX MNXR47557.
- 10-methyl-3-oxo-dodecanoyl-ACP + H+ + NADPH <=> 10-methyl-3-hydroxy-dodecanoyl-ACP + NADP+ in the cytosol. 10-methyl-3-oxo-dodecanoyl-ACPNADP+ oxidoreductase (EC 1.1.1.100), encoded by SKQ_RS14800 or SKQ_RS03845. MetaNetX MNXR27646.
- 10-methyl-3-hydroxy-dodecanoyl-ACP => 10-methyl-trans-dodec-2-enoyl-ACP + H2O in the cytosol. 10-methyl-3-hydroxy-dodecanoyl-ACP hydro-lyase (EC 4.2.1.59), no gene assigned. MetaNetX MNXR27647.
- 10-methyl-trans-dodec-2-enoyl-ACP + H+ + NADH => 10-methyl-dodecanoyl-ACP + NAD+ in the cytosol. 10-methyl-trans-dodec-2-enoyl-ACPNAD+ oxidoreductase (A-specific) (EC 1.3.1.9), encoded by SKQ_RS13100. MetaNetX MNXR27710.
- 10-methyl-dodecanoyl-ACP + H+ + Malonyl-[acyl-carrier protein] => 12-methyl-3-oxo-tetra-decanoyl-ACP + acyl carrier protein + CO2 in the cytosol. 10-methyl-dodecanoyl-ACPmalonyl-[acyl-carrier-protein] C-acyltransferase (decarboxylating) (EC 2.3.1.41), encoded by SKQ_RS14795 and SKQ_RS14815. MetaNetX MNXR47558.
- 12-methyl-3-oxo-tetra-decanoyl-ACP + H+ + NADPH <=> 12-methyl-3-hydroxy-tetra-decanoyl-ACP + NADP+ in the cytosol. 12-methyl-3-oxo-tetra-decanoyl-ACPNADP+ oxidoreductase (EC 1.1.1.100), encoded by SKQ_RS03845 or SKQ_RS14800. MetaNetX MNXR27650.
- 12-methyl-3-hydroxy-tetra-decanoyl-ACP => 12-methyl-trans-tetra-dec-2-enoyl-ACP + H2O in the cytosol. 12-methyl-3-hydroxy-tetra-decanoyl-ACP hydro-lyase (EC 4.2.1.59), no gene assigned. MetaNetX MNXR27651.
- 12-methyl-trans-tetra-dec-2-enoyl-ACP + H+ + NADH => 12-methyl-tetra-decanoyl-ACP + NAD+ in the cytosol. 12-methyl-trans-tetra-dec-2-enoyl-ACPNAD+ oxidoreductase (A-specific) (EC 1.3.1.9), encoded by SKQ_RS13100. MetaNetX MNXR27711.
- 12-methyl-tetra-decanoyl-ACP + H+ + Malonyl-[acyl-carrier protein] => 14-methyl-3-oxo-hexa-decanoyl-ACP + acyl carrier protein + CO2 in the cytosol. 12-methyl-tetra-decanoyl-ACPmalonyl-[acyl-carrier-protein] C-acyltransferase (decarboxylating) (EC 2.3.1.41), encoded by SKQ_RS14815 and SKQ_RS14795. MetaNetX MNXR47559.
- 14-methyl-3-oxo-hexa-decanoyl-ACP + H+ + NADPH <=> 14-methyl-3-hydroxy-hexa-decanoyl-ACP + NADP+ in the cytosol. 14-methyl-3-oxo-hexa-decanoyl-ACPNADP+ oxidoreductase (EC 1.1.1.100), encoded by SKQ_RS03845 or SKQ_RS14800. MetaNetX MNXR27654.
- 14-methyl-3-hydroxy-hexa-decanoyl-ACP => 14-methyl-trans-hexa-dec-2-enoyl-ACP + H2O in the cytosol. 14-methyl-3-hydroxy-hexa-decanoyl-ACP hydro-lyase (EC 4.2.1.59), no gene assigned. MetaNetX MNXR27655.
- 14-methyl-trans-hexa-dec-2-enoyl-ACP + H+ + NADH => 14-methyl-hexa-decanoyl-ACP + NAD+ in the cytosol. 14-methyl-trans-hexa-dec-2-enoyl-ACPNAD+ oxidoreductase (A-specific) (EC 1.3.1.9), encoded by SKQ_RS13100. MetaNetX MNXR27712.
- H+ + NADH + trans-Dec-2-enoyl-[acyl-carrier protein] => Decanoyl-ACP (n-C10:0ACP) + NAD+ in the cytosol. enoyl-[acyl-carrier-protein] reductase (NADH) (n-C10:0) (EC 1.3.1.9), encoded by SKQ_RS13100. MetaNetX MNXR68768.
- Decanoyl-ACP (n-C10:0ACP) + H+ + Malonyl-[acyl-carrier protein] => 3-Oxododecanoyl-[acyl-carrier protein] + acyl carrier protein + CO2 in the cytosol. 3-oxoacyl-[acyl-carrier-protein] synthase (n-C12:0) (EC 2.3.1.41), encoded by SKQ_RS14815 and SKQ_RS14795. MetaNetX MNXR81381.
- 3-Oxododecanoyl-[acyl-carrier protein] + H+ + NADPH <=> (R)-3-Hydroxydodecanoyl-[acyl-carrier protein] + NADP+ in the cytosol. 3-oxoacyl-[acyl-carrier-protein] reductase (n-C12:0) (EC 1.1.1.100), encoded by SKQ_RS14800 or SKQ_RS03845. MetaNetX MNXR68184.
- 10-methyl-trans-undec-2-enoyl-ACP + H+ + NADH => 10-methyl-undecanoyl-ACP + NAD+ in the cytosol. 10-methyl-trans-undec-2-enoyl-ACPNAD+ oxidoreductase (A-specific) (EC 1.3.1.9), encoded by SKQ_RS13100. MetaNetX MNXR27722.
- 10-methyl-undecanoyl-ACP + H+ + Malonyl-[acyl-carrier protein] => 12-methyl-3-oxo-tridecanoyl-ACP + acyl carrier protein + CO2 in the cytosol. 10-methyl-undecanoyl-ACPmalonyl-[acyl-carrier-protein] C-acyltransferase (decarboxylating) (EC 2.3.1.41), encoded by SKQ_RS14815 and SKQ_RS14795. MetaNetX MNXR47572.
- 12-methyl-3-oxo-tridecanoyl-ACP + H+ + NADPH <=> 12-methyl-3-hydroxy-tridecanoyl-ACP + NADP+ in the cytosol. 12-methyl-3-oxo-tridecanoyl-ACPNADP+ oxidoreductase (EC 1.1.1.100), encoded by SKQ_RS03845 or SKQ_RS14800. MetaNetX MNXR27700.
- H+ + NADH + trans-Dodec-2-enoyl-[acyl-carrier protein] => Dodecanoyl-ACP (n-C12:0ACP) + NAD+ in the cytosol. enoyl-[acyl-carrier-protein] reductase (NADH) (n-C12:0) (EC 1.3.1.9), encoded by SKQ_RS13100. MetaNetX MNXR68770.
- Dodecanoyl-ACP (n-C12:0ACP) + H+ + Malonyl-[acyl-carrier protein] => 3-Oxotetradecanoyl-[acyl-carrier protein] + acyl carrier protein + CO2 in the cytosol. 3-oxoacyl-[acyl-carrier-protein] synthase (n-C14:0) (EC 2.3.1.41), encoded by SKQ_RS14795 and SKQ_RS14815. MetaNetX MNXR81382.
- 3-Oxotetradecanoyl-[acyl-carrier protein] + H+ + NADPH <=> (R)-3-Hydroxytetradecanoyl-[acyl-carrier protein] + NADP+ in the cytosol. 3-oxoacyl-[acyl-carrier-protein] reductase (n-C14:0) (EC 1.1.1.100), encoded by SKQ_RS14800 or SKQ_RS03845. MetaNetX MNXR68185.
- 12-methyl-trans-tridec-2-enoyl-ACP + H+ + NADH => 12-methyl-tridecanoyl-ACP + NAD+ in the cytosol. 12-methyl-trans-tridec-2-enoyl-ACPNAD+ oxidoreductase (A-specific) (EC 1.3.1.9), encoded by SKQ_RS13100. MetaNetX MNXR27723.
- 12-methyl-tridecanoyl-ACP + H+ + Malonyl-[acyl-carrier protein] => 14-methyl-3-oxo-pentadecanoyl-ACP + acyl carrier protein + CO2 in the cytosol. 12-methyl-tridecanoyl-ACPmalonyl-[acyl-carrier-protein] C-acyltransferase (decarboxylating) (EC 2.3.1.41), encoded by SKQ_RS14815 and SKQ_RS14795. MetaNetX MNXR47573.
- 14-methyl-3-oxo-pentadecanoyl-ACP + H+ + NADPH <=> 14-methyl-3-hydroxy-pentadecanoyl-ACP + NADP+ in the cytosol. 14-methyl-3-oxo-pentadecanoyl-ACPNADP+ oxidoreductase (EC 1.1.1.100), encoded by SKQ_RS03845 or SKQ_RS14800. MetaNetX MNXR27704.
- H+ + NADH + trans-Tetradec-2-enoyl-[acyl-carrier protein] => Myristoyl-ACP (n-C14:0ACP) + NAD+ in the cytosol. enoyl-[acyl-carrier-protein] reductase (NADH) (n-C14:0) (EC 1.3.1.9), encoded by SKQ_RS13100. MetaNetX MNXR68773.
- H+ + Malonyl-[acyl-carrier protein] + Myristoyl-ACP (n-C14:0ACP) => 3-Oxohexadecanoyl-[acyl-carrier protein] + acyl carrier protein + CO2 in the cytosol. 3-oxoacyl-[acyl-carrier-protein] synthase (n-C16:0) (EC 2.3.1.41), encoded by SKQ_RS14795 and SKQ_RS14815. MetaNetX MNXR81383.
- 3-Oxohexadecanoyl-[acyl-carrier protein] + H+ + NADPH <=> R-3-hydroxypalmitoyl-[acyl-carrier protein] + NADP+ in the cytosol. 3-oxoacyl-[acyl-carrier-protein] reductase (n-C16:0) (EC 1.1.1.100), encoded by SKQ_RS14800 or SKQ_RS03845. MetaNetX MNXR68186.
- 14-methyl-trans-pentadec-2-enoyl-ACP + H+ + NADH => 14-methyl-pentadecanoyl-ACP + NAD+ in the cytosol. 14-methyl-trans-pentadec-2-enoyl-ACPNAD+ oxidoreductase (A-specific) (EC 1.3.1.9), encoded by SKQ_RS13100. MetaNetX MNXR27724.
- H+ + NADH + trans-Hexadec-2-enoyl-[acyl-carrier protein] => NAD+ + Palmitoyl-ACP (n-C16:0ACP) in the cytosol. enoyl-[acyl-carrier-protein] reductase (NADH) (n-C16:0) (EC 1.3.1.9), encoded by SKQ_RS13100. MetaNetX MNXR74372.
- H+ + Malonyl-[acyl-carrier protein] + Palmitoyl-ACP (n-C16:0ACP) => 3-Oxooctadecanoyl-[acyl-carrier protein] + acyl carrier protein + CO2 in the cytosol. 3-oxoacyl-[acyl-carrier-protein] synthase (n-C18:0) (EC 2.3.1.41), encoded by SKQ_RS14815 and SKQ_RS14795. MetaNetX MNXR79893.
- 3-Oxooctadecanoyl-[acyl-carrier protein] + H+ + NADPH <=> (R)-3-Hydroxyoctadecanoyl-[acyl-carrier protein] + NADP+ in the cytosol. 3-oxoacyl-[acyl-carrier-protein] reductase (n-C18:0) (EC 1.1.1.100), encoded by SKQ_RS14800 or SKQ_RS03845. MetaNetX MNXR27735.
- H+ + NADH + trans-octadec-2-enoyl-[acyl-carrier protein] => NAD+ + Octadecanoyl-ACP (n-C18:0ACP) in the cytosol. enoyl-[acyl-carrier-protein] reductase (NADH) (n-C18:0) (EC 1.3.1.9), encoded by SKQ_RS13100. MetaNetX MNXR27738.
- But-2-enoyl-[acyl-carrier protein] + H+ + NADH => Butyryl-ACP (n-C4:0ACP) + NAD+ in the cytosol. enoyl-[acyl-carrier-protein] reductase (NADH) (n-C4:0) (EC 1.3.1.9), encoded by SKQ_RS13100.
- Butyryl-ACP (n-C4:0ACP) + H+ + Malonyl-[acyl-carrier protein] => 3-Oxohexanoyl-[acyl-carrier protein] + acyl carrier protein + CO2 in the cytosol. 3-oxoacyl-[acyl-carrier-protein] synthase (n-C6:0) (EC 2.3.1.41), encoded by SKQ_RS14795 and SKQ_RS14815. MetaNetX MNXR81385.
- 3-Oxohexanoyl-[acyl-carrier protein] + H+ + NADPH <=> (R)-3-Hydroxyhexanoyl-[acyl-carrier protein] + NADP+ in the cytosol. 3-oxoacyl-[acyl-carrier-protein] reductase (n-C6:0) (EC 1.1.1.100), encoded by SKQ_RS03845 or SKQ_RS14800. MetaNetX MNXR68190.
- 4-methyl-trans-pent-2-enoyl-ACP + H+ + NADH => 4-methyl-pentanoyl-ACP + NAD+ in the cytosol. 4-methyl-trans-pent-2-enoyl-ACPNAD+ oxidoreductase (A-specific) (EC 1.3.1.9), encoded by SKQ_RS13100. MetaNetX MNXR27719.
- 4-methyl-pentanoyl-ACP + H+ + Malonyl-[acyl-carrier protein] => 6-methyl-3-oxo-heptanoyl-ACP + acyl carrier protein + CO2 in the cytosol. 4-methyl-pentanoyl-ACPmalonyl-[acyl-carrier-protein] C-acyltransferase (decarboxylating) (EC 2.3.1.41), encoded by SKQ_RS14815 and SKQ_RS14795. MetaNetX MNXR47569.
- 6-methyl-3-oxo-heptanoyl-ACP + H+ + NADPH <=> 6-methyl-3-hydroxy-heptanoyl-ACP + NADP+ in the cytosol. 6-methyl-3-oxo-heptanoyl-ACPNADP+ oxidoreductase (EC 1.1.1.100), encoded by SKQ_RS14800 or SKQ_RS03845. MetaNetX MNXR27688.
- H+ + NADH + trans-Hex-2-enoyl-[acyl-carrier protein] => Hexanoyl-ACP (n-C6:0ACP) + NAD+ in the cytosol. enoyl-[acyl-carrier-protein] reductase (NADH) (n-C6:0) (EC 1.3.1.9), encoded by SKQ_RS13100. MetaNetX MNXR68780.
- H+ + Hexanoyl-ACP (n-C6:0ACP) + Malonyl-[acyl-carrier protein] => 3-Oxooctanoyl-[acyl-carrier protein] + acyl carrier protein + CO2 in the cytosol. 3-oxoacyl-[acyl-carrier-protein] synthase (n-C8:0) (EC 2.3.1.41), encoded by SKQ_RS14815 and SKQ_RS14795. MetaNetX MNXR81386.
- 3-Oxooctanoyl-[acyl-carrier protein] + H+ + NADPH <=> (R)-3-Hydroxyoctanoyl-[acyl-carrier protein] + NADP+ in the cytosol. 3-oxoacyl-[acyl-carrier-protein] reductase (n-C8:0) (EC 1.1.1.100), encoded by SKQ_RS03845 or SKQ_RS14800. MetaNetX MNXR68191.
- 6-methyl-trans-hept-2-enoyl-ACP + H+ + NADH => 6-methyl-heptanoyl-ACP + NAD+ in the cytosol. 6-methyl-trans-hept-2-enoyl-ACPNAD+ oxidoreductase (A-specific) (EC 1.3.1.9), encoded by SKQ_RS13100. MetaNetX MNXR27720.
- 6-methyl-heptanoyl-ACP + H+ + Malonyl-[acyl-carrier protein] => 8-methyl-3-oxo-nonanoyl-ACP + acyl carrier protein + CO2 in the cytosol. 6-methyl-heptanoyl-ACPmalonyl-[acyl-carrier-protein] C-acyltransferase (decarboxylating) (EC 2.3.1.41), encoded by SKQ_RS14795 and SKQ_RS14815. MetaNetX MNXR47570.
- 8-methyl-3-oxo-nonanoyl-ACP + H+ + NADPH <=> 8-methyl-3-hydroxy-nonanoyl-ACP + NADP+ in the cytosol. 8-methyl-3-oxo-nonanoyl-ACPNADP+ oxidoreductase (EC 1.1.1.100), encoded by SKQ_RS14800 or SKQ_RS03845. MetaNetX MNXR27692.
- H+ + NADH + trans-Oct-2-enoyl-[acyl-carrier protein] => NAD+ + Octanoyl-ACP (n-C8:0ACP) in the cytosol. enoyl-[acyl-carrier-protein] reductase (NADH) (n-C8:0) (EC 1.3.1.9), encoded by SKQ_RS13100. MetaNetX MNXR68782.
- H+ + Malonyl-[acyl-carrier protein] + Octanoyl-ACP (n-C8:0ACP) => 3-Oxodecanoyl-[acyl-carrier protein] + acyl carrier protein + CO2 in the cytosol. 3-oxoacyl-[acyl-carrier-protein] synthase (n-C10:0) (EC 2.3.1.41), encoded by SKQ_RS14795 and SKQ_RS14815. MetaNetX MNXR81380.
- 3-Oxodecanoyl-[acyl-carrier protein] + H+ + NADPH <=> (R)-3-Hydroxydecanoyl-[acyl-carrier protein] + NADP+ in the cytosol. 3-oxoacyl-[acyl-carrier-protein] reductase (n-C10:0) (EC 1.1.1.100), encoded by SKQ_RS14800 or SKQ_RS03845. MetaNetX MNXR68183.
- 8-methyl-trans-non-2-enoyl-ACP + H+ + NADH => 8-methyl-nonanoyl-ACP + NAD+ in the cytosol. 8-methyl-trans-non-2-enoyl-ACPNAD+ oxidoreductase (A-specific) (EC 1.3.1.9), encoded by SKQ_RS13100. MetaNetX MNXR27721.
- 8-methyl-nonanoyl-ACP + H+ + Malonyl-[acyl-carrier protein] => 10-methyl-3-oxo-undecanoyl-ACP + acyl carrier protein + CO2 in the cytosol. 8-methyl-nonanoyl-ACPmalonyl-[acyl-carrier-protein] C-acyltransferase (decarboxylating) (EC 2.3.1.41), encoded by SKQ_RS14795 and SKQ_RS14815. MetaNetX MNXR47571.
- 10-methyl-3-oxo-undecanoyl-ACP + H+ + NADPH <=> 10-methyl-3-hydroxy-undecanoyl-ACP + NADP+ in the cytosol. 10-methyl-3-oxo-undecanoyl-ACPNADP+ oxidoreductase (EC 1.1.1.100), encoded by SKQ_RS14800 or SKQ_RS03845. MetaNetX MNXR27696.
- ATP + CoA + tetradecanoate (n-C14:0) => AMP + Diphosphate + Tetradecanoyl-CoA (n-C14:0CoA) in the cytosol. Fatty-Acid- Coenzyme A Ligase (Tetradecanoate) (EC 6.2.1.3), encoded by SKQ_RS12605.
- ATP + CoA + Hexadecanoate (n-C16:0) => AMP + Palmitoyl-CoA (n-C16:0CoA) + Diphosphate in the cytosol. C160 Fatty Acid Activation (EC 6.2.1.3), encoded by SKQ_RS12605.
- ATP + CoA + Hexadecenoate (n-C16:1) <=> AMP + Hexadecenoyl-CoA (n-C16:1CoA) + Diphosphate in the cytosol. Fatty-Acid- Coenzyme A Ligase (Hexadecenoate), encoded by SKQ_RS12605. MetaNetX MNXR99156.
- ATP + CoA + octadecanoate (n-C18:0) => AMP + Diphosphate + Stearoyl-CoA (n-C18:0CoA) in the cytosol. C180 Fatty Acid Activation (EC 6.2.1.3), encoded by SKQ_RS12605.
- ATP + CoA + octadecenoate (n-C18:1) => AMP + Octadecenoyl-CoA (n-C18:1CoA) + Diphosphate in the cytosol. C181 Fatty Acid Activation (EC 6.2.1.3), encoded by SKQ_RS12605.
- ATP + CoA + Fatty acid (Anteiso-C15:0) <=> fa4coa,Anteiso-C15:0 CoA Anteisopentadecanoyl-CoA + AMP + Diphosphate in the cytosol. fatty-acid--CoA ligase (ANTEISO15) (EC 6.2.1.3), encoded by SKQ_RS12605. MetaNetX MNXR27602.
- ATP + CoA + Fatty acid (Anteiso-C17:0) <=> fa12coa,Anteiso-C17:0 CoA Anteisoheptadecanoyl-CoA + AMP + Diphosphate in the cytosol. fatty-acid--CoA ligase (ANTEISO17) (EC 6.2.1.3), encoded by SKQ_RS12605. MetaNetX MNXR27605.
- ATP + CoA + Fatty acid (Iso-C14:0) <=> AMP + fa1coa,Iso-C14:0 CoA Isotetradecanoyl-CoA + Diphosphate in the cytosol. fatty-acid--CoA ligase (ISO14) (EC 6.2.1.3), encoded by SKQ_RS12605. MetaNetX MNXR27601.
- ATP + CoA + Fatty acid (Iso-C15:0) <=> AMP + fa3coa,Iso-C15:0 CoA Isopentadecanoyl-CoA + Diphosphate in the cytosol. fatty-acid--CoA ligase (ISO15) (EC 6.2.1.3), encoded by SKQ_RS12605. MetaNetX MNXR27603.
- ATP + CoA + Fatty acid (iso-C16:0) <=> AMP + fa6coa,Iso-C16:0 CoA Isohexadecanoyl-CoA + Diphosphate in the cytosol. fatty-acid--CoA ligase (ISO16) (EC 6.2.1.3), encoded by SKQ_RS12605. MetaNetX MNXR27604.
- ATP + CoA + Fatty acid (Iso-C17:0) <=> AMP + fa11coa, Iso-C17:0 CoA Isoheptadecanoyl-CoA + Diphosphate in the cytosol. fatty-acid--CoA ligase (ISO17) (EC 6.2.1.3), encoded by SKQ_RS12605. MetaNetX MNXR27606.
- Acetyl-ACP + H+ + Malonyl-[acyl-carrier protein] => acyl carrier protein + Acetoacetyl-ACP + CO2 in the cytosol. beta-ketoacyl-ACP synthase (EC 2.3.1.41), encoded by SKQ_RS14815 and SKQ_RS14795. MetaNetX MNXR83172.
- Acetoacetyl-ACP + H+ + NADPH <=> (3R)-3-Hydroxyacyl-[acyl-carrier protein] + NADP+ in the cytosol. 3-oxoacyl-[acyl-carrier-protein] reductase (n-C4:0) (EC 1.1.1.100), encoded by SKQ_RS03845 or SKQ_RS14800. MetaNetX MNXR74285.